# Inositol phosphate metabolism - Sphingobium sp. AntQ-1
KEGG pathway spag00562
Organism: Sphingobium sp. AntQ-1 (Prokaryotes > Bacteria > Alphaproteobacteria > Sphingobium)
Projected from a reference pathway through KEGG orthologs, so not all of it need apply to this organism.
Only part of this genome's gene assignments is listed here.
Class: Metabolism > Carbohydrate metabolism

## Reactions
* 1D-myo-Inositol 3-phosphate => myo-Inositol. 1D-myo-Inositol 3-phosphate + H2O <=> myo-Inositol + Orthophosphate (R01187, EC 3.1.3.25). Catalysed by myo-inositol-1(or 4)-monophosphatase: cysQ_1 (sphantq_02227), suhB_1 (sphantq_03436).
* Inositol 1-phosphate => myo-Inositol. Inositol 1-phosphate + H2O <=> myo-Inositol + Orthophosphate (R01185, EC 3.1.3.25). Catalysed by myo-inositol-1(or 4)-monophosphatase: cysQ_1, suhB_1.
* 3-Oxopropanoate => Acetyl-CoA. 3-Oxopropanoate + CoA + NAD+ <=> Acetyl-CoA + CO2 + NADH + H+ (R00705, EC 1.2.1.18, 1.2.1.27). Catalysed by malonate-semialdehyde dehydrogenase (acetylating) / methylmalonate-semialdehyde dehydrogenase: bauC (sphantq_04118).
* 3-Oxopropanoate => Acetyl-CoA. 3-Oxopropanoate + CoA + NADP+ <=> Acetyl-CoA + CO2 + NADPH + H+ (R00706, EC 1.2.1.18). Catalysed by malonate-semialdehyde dehydrogenase (acetylating) / methylmalonate-semialdehyde dehydrogenase: bauC.
* Glycerone phosphate => D-Glyceraldehyde 3-phosphate. D-Glyceraldehyde 3-phosphate <=> Glycerone phosphate (R01015, EC 5.3.1.1). Catalysed by triosephosphate isomerase (TIM): tpiA (sphantq_00877).
* myo-Inositol 4-phosphate => myo-Inositol. myo-Inositol 4-phosphate + H2O <=> myo-Inositol + Orthophosphate (R01186, EC 3.1.3.25). Catalysed by myo-inositol-1(or 4)-monophosphatase: cysQ_1, suhB_1.
